Metabolism of xenobiotics by cytochrome P450 in an organism or community that the file does not name
Subsystem of salb_target_model_sco (kaist-sbml/gem), a genome-scale metabolic model of an organism or community that the file does not name. It holds 29 reactions and 10 genes.

1. trichloroethene:glutathione S-(1,2-dichlorovinyl)transferase (R07100)
   Chloride + H+ + S-(1,2-Dichlorovinyl)glutathione ⇌ Reduced glutathione + trichloroethene  (cytoplasm)
   Genes: XNR_RS07385 or XNR_RS26330 or XNR_RS23985 or XNR_RS27410 or XNR_RS21335 or XNR_RS24540 or XNR_RS27710

2. (1R)-glutathionyl-(2R)-hydroxy-1,2-dihydronaphthalene glutathione-lyase (epoxide-forming) (R07003)
   naphthalene 1,2-oxide + Reduced glutathione ⇌ (1R)-Glutathionyl-(2R)-hydroxy-1,2-dihydronaphthalene  (cytoplasm)
   Genes: XNR_RS07385 or XNR_RS26330 or XNR_RS23985 or XNR_RS27410 or XNR_RS21335 or XNR_RS24540 or XNR_RS27710

3. (1S)-hydroxy-(2S)-glutathionyl-1,2-dihydronaphthalene glutathione-lyase (epoxide-forming) (R07004)
   naphthalene 1,2-oxide + Reduced glutathione ⇌ (1S)-Hydroxy-(2S)-glutathionyl-1,2-dihydronaphthalene  (cytoplasm)
   Genes: XNR_RS07385 or XNR_RS26330 or XNR_RS23985 or XNR_RS27410 or XNR_RS21335 or XNR_RS24540 or XNR_RS27710

4. glutathione-S-transferase (R09409)
   8,9-dihydro-8-(S-glutathionyl)-9-hydroxyaflatoxin B1 ⇌ aflatoxin B1 exo-8,9-epoxide + Reduced glutathione  (cytoplasm)
   Genes: XNR_RS07385 or XNR_RS26330 or XNR_RS23985 or XNR_RS27410 or XNR_RS21335 or XNR_RS24540 or XNR_RS27710

5. epoxide hydrolase (R09410)
   aflatoxin B1 exo-8,9-epoxide + H2O ⇌ aflatoxin B1 8,9-dihydrodiol  (cytoplasm)
   Genes: XNR_RS05460

6. 1-nitro-7-hydroxy-8-glutathionyl-7,8-dihydronaphthalene glutathione-lyase (epoxide-forming) (R07023)
   Reduced glutathione + 1-Nitronaphthalene-7,8-oxide ⇌ 1-Nitro-7-hydroxy-8-glutathionyl-7,8-dihydronaphthalene  (cytoplasm)
   Genes: XNR_RS07385 or XNR_RS26330 or XNR_RS23985 or XNR_RS27410 or XNR_RS21335 or XNR_RS24540 or XNR_RS27710

7. 1-nitro-5-glutathionyl-6-hydroxy-5,6-dihydronaphthalene glutathione-lyase (epoxide-forming) (R07026)
   Reduced glutathione + 1-Nitronaphthalene-5,6-oxide ⇌ 1-Nitro-5-glutathionyl-6-hydroxy-5,6-dihydronaphthalene  (cytoplasm)
   Genes: XNR_RS07385 or XNR_RS26330 or XNR_RS23985 or XNR_RS27410 or XNR_RS21335 or XNR_RS24540 or XNR_RS27710

8. 1-nitro-5-hydroxy-6-glutathionyl-5,6-dihydronaphthalene glutathione-lyase (epoxide-forming) (R07025)
   1-Nitronaphthalene-5,6-oxide + Reduced glutathione ⇌ 1-Nitro-5-hydroxy-6-glutathionyl-5,6-dihydronaphthalene  (cytoplasm)
   Genes: XNR_RS07385 or XNR_RS26330 or XNR_RS23985 or XNR_RS27410 or XNR_RS21335 or XNR_RS24540 or XNR_RS27710

9. 1-nitro-7-glutathionyl-8-hydroxy-7,8-dihydronaphthalene glutathione-lyase (epoxide-forming) (R07024)
   Reduced glutathione + 1-Nitronaphthalene-7,8-oxide ⇌ 1-Nitro-7-glutathionyl-8-hydroxy-7,8-dihydronaphthalene  (cytoplasm)
   Genes: XNR_RS07385 or XNR_RS26330 or XNR_RS23985 or XNR_RS27410 or XNR_RS21335 or XNR_RS24540 or XNR_RS27710

10. 2-bromoacetaldehyde:glutathione S-(formylmethyl)transferase (R07116)
   bromide + H+ + S-(Formylmethyl)glutathione ⇌ Reduced glutathione + 2-Bromoacetaldehyde  (cytoplasm)
   Genes: XNR_RS07385 or XNR_RS26330 or XNR_RS23985 or XNR_RS27410 or XNR_RS21335 or XNR_RS24540 or XNR_RS27710

11. 7,8-dihydro-7-hydroxy-8-S-glutathionyl-benzo[a]pyrene hydrolase (R07084)
   7,8-dihydro-7-hydroxy-8S-glutathionylbenzo[a]pyrene + H2O ⇌ Benzo[a]pyrene-7,8-diol + Reduced glutathione  (cytoplasm)
   Genes: XNR_RS07385 or XNR_RS26330 or XNR_RS23985 or XNR_RS27410 or XNR_RS21335 or XNR_RS24540 or XNR_RS27710

12. benzo[a]pyrene-7,8-oxide hydrolase (R07082)
   Benzo[a]pyrene-7,8-oxide + H2O ⇌ Benzo[a]pyrene-7,8-diol  (cytoplasm)
   Genes: XNR_RS05460

13. (1R)-hydroxy-(2R)-glutathionyl-1,2-dihydronaphthalene glutathione-lyase (epoxide-forming) (R07002)
   (1R,2S)-naphthalene 1,2-oxide + Reduced glutathione ⇌ (1R)-Hydroxy-(2R)-glutathionyl-1,2-dihydronaphthalene  (cytoplasm)
   Genes: XNR_RS07385 or XNR_RS26330 or XNR_RS23985 or XNR_RS27410 or XNR_RS21335 or XNR_RS24540 or XNR_RS27710

14. 2,3-dihydro-2-S-glutathionyl-3-hydroxy bromobenzene glutathione-lyase (epoxide-forming) (R07070)
   Bromobenzene-2,3-oxide + Reduced glutathione ⇌ 2,3-Dihydro-2-S-glutathionyl-3-hydroxy bromobenzene  (cytoplasm)
   Genes: XNR_RS07385 or XNR_RS26330 or XNR_RS23985 or XNR_RS27410 or XNR_RS21335 or XNR_RS24540 or XNR_RS27710

15. 1,1-dichloroethylene-epoxide:glutathione S-(chloroepoxyethyl)transferase [2-(S-glutathionyl)acetyl-chloride-forming] (R07092)
   2-(S-Glutathionyl)acetyl chloride + H+ + Chloride ⇌ Reduced glutathione + 1,1-Dichloroethylene epoxide  (cytoplasm)
   Genes: XNR_RS07385 or XNR_RS26330 or XNR_RS23985 or XNR_RS27410 or XNR_RS21335 or XNR_RS24540 or XNR_RS27710

16. chloroacetyl-chloride:glutathione S-chloroacetyltransferase (R07093)
   Chloride + S-(2-Chloroacetyl)glutathione + H+ ⇌ Reduced glutathione + Chloroacetyl chloride  (cytoplasm)
   Genes: XNR_RS07385 or XNR_RS26330 or XNR_RS23985 or XNR_RS27410 or XNR_RS21335 or XNR_RS24540 or XNR_RS27710

17. S-(2,2-dichloro-1-hydroxy)ethyl-glutathione 2,2-dichloroacetaldehyde-lyase (glutathione-forming) (R07091)
   2,2-Dichloroacetaldehyde + Reduced glutathione ⇌ S-(2,2-Dichloro-1-hydroxy)ethyl glutathione  (cytoplasm)
   Genes: XNR_RS07385 or XNR_RS26330 or XNR_RS23985 or XNR_RS27410 or XNR_RS21335 or XNR_RS24540 or XNR_RS27710

18. 2-(S-glutathionyl)acetyl-chloride:glutathione 2-(S-glutathionyl)acetyltransferase (R07094)
   Chloride + 2-(S-Glutathionyl)acetyl glutathione + H+ ⇌ Reduced glutathione + 2-(S-Glutathionyl)acetyl chloride  (cytoplasm)
   Genes: XNR_RS07385 or XNR_RS26330 or XNR_RS23985 or XNR_RS27410 or XNR_RS21335 or XNR_RS24540 or XNR_RS27710

19. 1,2-dibromoethane:glutathione ethylenetransferase (episulfonium-forming) (R07113)
   H+ + Glutathione episulfonium ion + 2 bromide ⇌ Reduced glutathione + 1,2-dibromoethane  (cytoplasm)
   Genes: XNR_RS07385 or XNR_RS26330 or XNR_RS23985 or XNR_RS27410 or XNR_RS21335 or XNR_RS24540 or XNR_RS27710

20. 3,4-dihydro-3-hydroxy-4-S-glutathionyl bromobenzene glutathione-lyase (epoxide-forming) (R07069)
   Bromobenzene-3,4-oxide + Reduced glutathione ⇌ 3,4-Dihydro-3-hydroxy-4-S-glutathionyl bromobenzene  (cytoplasm)
   Genes: XNR_RS07385 or XNR_RS26330 or XNR_RS23985 or XNR_RS27410 or XNR_RS21335 or XNR_RS24540 or XNR_RS27710

21. 4,5-dihydro-4-hydroxy-5-S-glutathionyl-benzo[a]pyrene glutathione-lyase (epoxide-forming) (R07083)
   Benzo[a]pyrene-4,5-oxide + Reduced glutathione ⇌ 4,5-Dihydro-4-hydroxy-5-S-glutathionyl-benzo[a]pyrene  (cytoplasm)
   Genes: XNR_RS07385 or XNR_RS26330 or XNR_RS23985 or XNR_RS27410 or XNR_RS21335 or XNR_RS24540 or XNR_RS27710

22. bromobenzene-3,4-oxide hydrolase (R07071)
   Bromobenzene-3,4-oxide + H2O ⇌ Bromobenzene-3,4-dihydrodiol  (cytoplasm)
   Genes: XNR_RS05460

23. microsomal epoxide hydrolase (R09443)
   H2O + 7,12-Dimethylbenz[a]anthracene 5,6-oxide ⇌ trans-5,6-Dihydro-5,6-dihydroxy-7,12-dimethylbenz[a]anthracene  (cytoplasm)
   Genes: XNR_RS05460

24. trichloroethanol:NAD+ oxidoreductase (R07105)
   NAD+ + H2O + 2,2,2-trichloroethanol ⇌ NADH + H+ + chloral hydrate  (cytoplasm)
   Genes: XNR_RS12315 or XNR_RS28890

25. 1-nitronaphthalene-5,6-oxide hydrolase (R07027)
   1-Nitronaphthalene-5,6-oxide + H2O ⇌ 1-Nitro-5,6-dihydroxy-dihydronaphthalene  (cytoplasm)
   Genes: XNR_RS05460

26. bromobenzene-2,3-oxide hydrolase (R07072)
   Bromobenzene-2,3-oxide + H2O ⇌ Bromobenzene-2,3-dihydrodiol  (cytoplasm)
   Genes: XNR_RS05460

27. microsomal epoxide hydrolase (R09417)
   1a,11b-Dihydro-4,9-dimethylbenz[a]anthra[3,4-b]oxirene + H2O ⇌ trans-3,4-Dihydro-3,4-dihydroxy-7,12-dimethylbenz[a]anthracene  (cytoplasm)
   Genes: XNR_RS05460

28. (1R,2S)-naphthalene 1,2-oxide hydrolase (R07013)
   H2O + (1R,2S)-naphthalene 1,2-oxide ⇌ 1,2-dihydronaphthalene-1,2-diol  (cytoplasm)
   Genes: XNR_RS05460

29. (1S,2R)-naphthalene 1,2-oxide hydrolase (R07014)
   naphthalene 1,2-oxide + H2O ⇌ 1,2-dihydronaphthalene-1,2-diol  (cytoplasm)
   Genes: XNR_RS05460

Genes: XNR_RS07385, XNR_RS26330, XNR_RS23985, XNR_RS27410, XNR_RS21335, XNR_RS24540, XNR_RS27710, XNR_RS05460, XNR_RS12315, XNR_RS28890